KBase model GCF_001005905.1: Vitamin B6 metabolism
Organism: Salinicoccus halodurans
3 reactions and 6 genes.
The model file names no subsystems; reactions are grouped by the subsystem or pathway that their identifiers have in BiGG, VMH, KEGG or MetaCyc, so a group may be only a fragment of its pathway.

reaction | equation | compartment | EC | gene rule | PMID
D-erythrose 4-phosphate:NAD+ oxidoreductase | H2O + NAD + D-Erythrose4-phosphate -> NADH + 2 H+ + 4-Phosphoerythronate | cytosol | 1.2.1.72 | AAT16_RS02765 | -
O-Phospho-4-hydroxy-L-threonine phospho-lyase (adding water) | H2O + 4-(Phosphonooxy)-threonine -> Phosphate + 4-Hydroxy-L-threonine | cytosol | 4.2.3.1 | AAT16_RS03005 and AAT16_RS12315 and AAT16_RS06560 | -
Pyridoxal 5-phosphate synthase | L-Glutamine + Glyceraldehyde3-phosphate + D-Ribulose5-phosphate -> 3 H2O + Phosphate + Pyridoxal phosphate + L-Glutamate + H+ | cytosol | - | AAT16_RS13555 or AAT16_RS13560 | -

Genes: AAT16_RS02765, AAT16_RS03005, AAT16_RS12315, AAT16_RS06560, AAT16_RS13555, AAT16_RS13560